Glycolysis/gluconeogenesis in Salmonella enterica subsp enterica serovar Gallinarum str 287 91
Subsystem of AGORA2 Salmonella enterica subsp enterica serovar Gallinarum str 287 91, a genome-scale metabolic model of Salmonella enterica subsp enterica serovar Gallinarum str 287 91, version 2.01. It holds 37 reactions and 62 genes.

reaction | equation | compartment | EC | gene rule | PMID
6PHBG: 6-phospho-beta-glucosidase | H2O + Salicin 6-phosphate → 2-(Hydroxymethyl)phenol + D-Glucose 6-phosphate | cytosol | 3.2.1.86 | WP_000078780.1 or WP_001270471.1 or WP_001230142.1 or SG_RS14825 | -
G6PI: alpha-D-Glucose 6-phosphate ketol-isomerase | D-Glucose 6-phosphate ⇌ beta-D-glucose 6-phosphate | cytosol | 5.3.1.9 | SG_RS20550 or WP_000790043.1 | -
G6PI3: beta-D-Glucose 6-phosphate ketol-isomerase | beta-D-glucose 6-phosphate ⇌ D-Fructose 6-phosphate | cytosol | 5.3.1.9 | WP_000790043.1 or SG_RS20550 | -
PFK: Phosphofructokinase | ATP + D-Fructose 6-phosphate → ADP + D-Fructose 1,6-bisphosphate + H+ | cytosol | 2.7.1.11 | 550538.5.1903_23.peg or 550538.5.3556_22.peg | -
FBA: Fructose-Bisphosphate Aldolase | D-Fructose 1,6-bisphosphate ⇌ Dihydroxyacetone phosphate + Glyceraldehyde 3-phosphate | cytosol | 4.1.2.13 | 550538.5.2304_4.peg or 550538.5.3141_5.peg | -
TPI: Triose-Phosphate Isomerase | Dihydroxyacetone phosphate ⇌ Glyceraldehyde 3-phosphate | cytosol | 5.3.1.1 | 550538.5.3536_45.peg | -
GAPD: Glyceraldehyde-3-Phosphate Dehydrogenase | Glyceraldehyde 3-phosphate + NAD+ + phosphate ⇌ 3-Phospho-D-glyceroyl phosphate + H+ + NADH | cytosol | 1.2.1.12, 1.2.1.59 | - | -
ACYP: Acylphosphatase | 3-Phospho-D-glyceroyl phosphate + H2O → 3-Phospho-D-glycerate + H+ + phosphate | cytosol | 3.6.1.7 | SG_RS04925 | -
PGK: Phosphoglycerate Kinase | 3-Phospho-D-glycerate + ATP ⇌ 3-Phospho-D-glyceroyl phosphate + ADP | cytosol | 2.7.2.3 | 550538.5.3142_30.peg | -
DPGM: Diphosphoglyceromutase | 3-Phospho-D-glyceroyl phosphate ⇌ 2,3-bisphosphonato-D-glycerate(5-) + H+ | cytosol | 5.4.2.4 | SG_RS10780 or SG_RS10670 or WP_001103644.1 | -
GAPD_NADP: D-Glyceraldehyde-3-phosphate:NADP+ oxidoreductase(phosphorylating) | Glyceraldehyde 3-phosphate + NADP+ + phosphate ⇌ 3-Phospho-D-glyceroyl phosphate + H+ + NADPH | cytosol | 1.2.1.13, 1.2.1.59 | 550538.5.1694_12.peg | -
PGM: Phosphoglycerate Mutase | D-Glycerate 2-phosphate ⇌ 3-Phospho-D-glycerate | cytosol | 5.4.2.1, 5.4.2.11, 5.4.2.12 | 550538.5.3954_34.peg or 550538.5.4694_33.peg or 550538.5.810_33.peg | -
FBP: Fructose-Bisphosphatase | D-Fructose 1,6-bisphosphate + H2O → D-Fructose 6-phosphate + phosphate | cytosol | 3.1.3.11 | 550538.5.3532_10.peg or 550538.5.4528_8.peg | -
PGI: Glucose-6-Phosphate Isomerase | D-Glucose 6-phosphate ⇌ D-Fructose 6-phosphate | cytosol | 5.3.1.9 | 550538.5.4319_27.peg | -
PGMT: Phosphoglucomutase | D-Glucose 1-phosphate ⇌ D-Glucose 6-phosphate | cytosol | 5.4.2.2, 5.4.2.5, 5.4.2.8 | SG_RS03500 | -
6PHBG2: Salicin 6 phosphate glucohydrolase | H2O + Salicin 6-phosphate → 2-(Hydroxymethyl)phenol + beta-D-glucose 6-phosphate | cytosol | 3.2.1.86 | (WP_001230142.1 or WP_001270471.1 or WP_000078780.1 or SG_RS14825) or (SG_RS14825 or WP_000078780.1 or WP_001270471.1 or WP_001230142.1) | -
AB6PGH: Arbutin 6-phosphate glucohydrolase | Arbutin 6-phosphate + H2O → D-Glucose 6-phosphate + Hydroquinone | cytosol | 3.2.1.86 | WP_001270471.1 or WP_000078780.1 or WP_001230142.1 or SG_RS14825 | -
AB6PGH2: Arbutin 6-phosphate glucohydrolase | Arbutin 6-phosphate + H2O → beta-D-glucose 6-phosphate + Hydroquinone | cytosol | 3.2.1.86 | (WP_000078780.1 or WP_001270471.1 or WP_001230142.1 or SG_RS14825) or (SG_RS14825 or WP_001230142.1 or WP_001270471.1 or WP_000078780.1) | -
ALCD2x: alcohol dehydrogenase (ethanol) | Ethanol + NAD+ ⇌ Acetaldehyde + H+ + NADH | cytosol | 1.1.1.1, 1.1.1.71 | (SG_RS21795 or WP_000152555.1 or SG_RS07895 or SG_RS06935 or WP_000645181.1 or WP_000864922.1) or (WP_000645181.1 or WP_000152555.1 or SG_RS06935 or SG_RS07895 or WP_000864922.1 or SG_RS21795) | -
ALDD2x: Aldehyde Dehydrogenase (Acetaldehyde, NAD) | Acetaldehyde + H2O + NAD+ → Acetate + 2 H+ + NADH | cytosol | 1.2.1.3, 1.2.1.5 | WP_000183988.1 or SG_RS15225 or WP_001097684.1 or WP_000153505.1 or WP_001286398.1 | -
ACS: Acetyl Coenzyme A Synthetase | Acetate + ATP + CoA → Acetyl-CoA + AMP + Diphosphate | cytosol | 6.2.1.1 | SG_RS20820 or WP_000083871.1 | -
PDHbr: pyruvate dehydrogenase (dihydrolipoamide) reversible | S-Acetyldihydrolipoamide + CoA ⇌ Acetyl-CoA + dihydrolipoamide | cytosol | 2.3.1.12 | SG_RS00785 | -
PDHc: pyruvate dehydrogenase (dihydrolipoamide dehydrogenase) | dihydrolipoamide + NAD+ → H+ + lipoamide + NADH | cytosol | 1.8.1.4 | SG_RS00790 or SG_RS00790 or SG_RS02865 or WP_000972965.1 | -
THMPPC: Thiamin diphosphate carboxylase | Acetaldehyde + Thiamine diphosphate ⇌ Hydroxy ethyl Thiamin diphosphate | cytosol | - | SG_RS12265 or SG_RS12265 | -
ALDD8x: aldehyde dehydrogenase D glyceraldehyde NAD | D-Glyceraldehyde + H2O + NAD+ → D-glycerate + 2 H+ + NADH | cytosol | - | WP_000183988.1 or SG_RS15225 or WP_001097684.1 or WP_001286398.1 or WP_000153505.1 | -
BGLA1: 6-phospho-beta-glucosidase | 6-Phospho-beta-D-glucosyl-(1,4)-D-glucose + H2O → D-Glucose 6-phosphate + D-glucose | cytosol | 3.2.1.86 | (SG_RS14825 or WP_001230142.1 or WP_000078780.1 or WP_001270471.1) or (SG_RS14825 or WP_001270471.1 or WP_000078780.1 or WP_001230142.1) | -
G1PP: Glucose-1-phosphatase | D-Glucose 1-phosphate + H2O ⇌ D-glucose + phosphate | cytosol | 3.1.3.10 | WP_000965700.1 or SG_RS05100 | -
GALM1r: aldose 1-epimerase (glucose), reversible | beta D-glucose ⇌ D-glucose | cytosol | 5.1.3.3 | (SG_RS03810 or WP_001675324.1) or SG_RS03825 | -
HEX1: Hexokinase (D-Glucose:ATP) | ATP + D-glucose → ADP + D-Glucose 6-phosphate + H+ | cytosol | 2.7.1.1, 2.7.1.2 | SG_RS12255 or WP_000170380.1 | -
ENO: Enolase | D-Glycerate 2-phosphate ⇌ H2O + Phosphoenolpyruvate | cytosol | 4.2.1.11 | 550538.5.3023_3.peg | -
PYK: Pyruvate Kinase | ADP + H+ + Phosphoenolpyruvate → ATP + Pyruvate | cytosol | 2.7.1.40 | 550538.5.1248_36.peg or 550538.5.1847_36.peg | -
LDH_L: L-Lactate Dehydrogenase | L-lactate + NAD+ ⇌ H+ + NADH + Pyruvate | cytosol | 1.1.1.27 | SG_RS18925 or SG_RS18925 | -
PPS: phosphoenolpyruvate synthase | ATP + H2O + Pyruvate → AMP + 2 H+ + Phosphoenolpyruvate + phosphate | cytosol | 2.7.9.2 | WP_000069337.1 or SG_RS08920 | -
FRUK: fructose-1-phosphate kinase | ATP + D-Fructose 1-phosphate → ADP + D-Fructose 1,6-bisphosphate + H+ | cytosol | 2.7.1.56 | (unknown gene and (SG_RS11280 or WP_000091249.1)) or (WP_001049363.1 or SG_RS03815) | -
HEXb: ATPD-glucose 6-phosphotransferase | ATP + beta D-glucose → ADP + beta-D-glucose 6-phosphate + H+ | cytosol | 2.7.1.1 | SG_RS12255 or WP_000170380.1 | -
PEHL: 3-Phospho-D-erythronate hydro-lyase | 3-Phospho-D-erythronate ⇌ H2O + Phosphoenol-4-deoxy-3-tetrulosonate | cytosol | - | SG_RS11735 or WP_001255563.1 | -
PFK_2: Phosphofructokinase | ATP + D-Tagatose 6-phosphate → ADP + H+ + D-Tagatose 1,6-biphosphate | cytosol | 2.7.1.11 | (unknown gene and (WP_000091249.1 or SG_RS11280)) or SG_RS16930 or (WP_001049363.1 or SG_RS03815) | -

Genes: WP_000078780.1, WP_001270471.1, WP_001230142.1, SG_RS14825, SG_RS20820, WP_000083871.1, SG_RS04925, SG_RS21795, WP_000152555.1, SG_RS07895, SG_RS06935, WP_000645181.1, WP_000864922.1, WP_000183988.1, SG_RS15225, WP_001097684.1, WP_000153505.1, WP_001286398.1, SG_RS10780, SG_RS10670, WP_001103644.1, 550538.5.3023_3.peg, 550538.5.2304_4.peg, 550538.5.3141_5.peg, 550538.5.3532_10.peg, 550538.5.4528_8.peg, SG_RS11280, WP_000091249.1, WP_001049363.1, SG_RS03815, WP_000965700.1, SG_RS05100, SG_RS20550, WP_000790043.1, SG_RS03810, WP_001675324.1, SG_RS03825, 550538.5.1694_12.peg, SG_RS12255, WP_000170380.1, SG_RS18925, SG_RS00785, SG_RS00790, SG_RS02865, WP_000972965.1, SG_RS11735, WP_001255563.1, 550538.5.1903_23.peg, 550538.5.3556_22.peg, SG_RS16930, 550538.5.4319_27.peg, 550538.5.3142_30.peg, 550538.5.3954_34.peg, 550538.5.4694_33.peg, 550538.5.810_33.peg, SG_RS03500, WP_000069337.1, SG_RS08920, 550538.5.1248_36.peg, 550538.5.1847_36.peg, SG_RS12265, 550538.5.3536_45.peg